Arginine and proline metabolism in Eubacterium sp. CAG:161
Subsystem of 1262881.0 (lanl/friendlyNets), a genome-scale metabolic model of Eubacterium sp. CAG:161. It holds 14 reactions and 13 genes.
The model file names no subsystems; reactions are grouped by the subsystem or pathway that their identifiers have in BiGG, VMH, KEGG or MetaCyc, so a group may be only a fragment of its pathway.

1. N2-Acetyl-L-ornithine:2-oxoglutarate aminotransferase (rxn01637_c0), EC 2.6.1.11
   2-Oxoglutarate + N-Acetylornithine <-> 2-Acetamido-5-oxopentanoate + L-Glutamate  (cytosol)
   Genes: CCY69491.1

2. ATP:L-glutamate 5-phosphotransferase (rxn00179_c0), EC 2.7.2.11
   L-Glutamate + ATP -> L-Glutamyl 5-phosphate + ADP  (cytosol)
   Genes: CCY69973.1

3. L-glutamate-5-semialdehyde:NADP+ 5-oxidoreductase (phosphorylating) (rxn02373_c0), EC 1.2.1.41
   NADPH + H+ + L-Glutamyl 5-phosphate -> L-Glutamate5-semialdehyde + NADP + Phosphate  (cytosol)
   Genes: CCY69974.1

4. L-glutamate 5-semialdehyde dehydratase (spontaneous) (rxn02374_c0)
   L-Glutamate5-semialdehyde -> H2O + H+ + 1-Pyrroline-5-carboxylate  (cytosol)

5. L-Proline:NADP+ 5-oxidoreductase (rxn00931_c0), EC 1.5.1.2
   NADP + L-Proline <-> 1-Pyrroline-5-carboxylate + NADPH + 2 H+  (cytosol)
   Genes: CCY68224.1

6. L-Proline:NAD+ 5-oxidoreductase (rxn00929_c0), EC 1.5.1.2
   NAD + L-Proline <-> NADH + 2 H+ + 1-Pyrroline-5-carboxylate  (cytosol)
   Genes: CCY68224.1

7. Acetyl-CoA:L-glutamate N-acetyltransferase (rxn00192_c0), EC 2.3.1.1
   Acetyl-CoA + L-Glutamate -> N-Acetyl-L-glutamate + CoA + H+  (cytosol)
   Genes: CCY68250.1 or CCY69464.1 or CCY69289.1 or CCY69489.1

8. N2-Acetyl-L-ornithine:L-glutamate N-acetyltransferase (rxn01636_c0), EC 2.3.1.35
   N-Acetylornithine + L-Glutamate <-> Ornithine + N-Acetyl-L-glutamate  (cytosol)
   Genes: CCY69489.1

9. L-ornithine carboxy-lyase (putrescine-forming) (rxn00470_c0), EC 4.1.1.17
   Ornithine + H+ -> Putrescine + CO2  (cytosol)
   Genes: CCY70165.1

10. Carbamoyl-phosphate:L-ornithine carbamoyltransferase (rxn01019_c0), EC 2.1.3.3
   Ornithine + Carbamoylphosphate -> Phosphate + H+ + Citrulline  (cytosol)
   Genes: CCY70450.1

11. ATP:N-acetyl-L-glutamate 5-phosphotransferase (rxn01917_c0), EC 2.7.2.8
   ATP + N-Acetyl-L-glutamate <-> n-acetylglutamyl-phosphate + ADP  (cytosol)
   Genes: CCY69490.1

12. N-acetyl-L-glutamate-5-semialdehyde:NADP+ 5-oxidoreductase (phosphrylating) (rxn02465_c0), EC 1.2.1.38
   NADPH + H+ + n-acetylglutamyl-phosphate -> NADP + Phosphate + 2-Acetamido-5-oxopentanoate  (cytosol)
   Genes: CCY69488.1

13. L-arginine carboxy-lyase (agmatine-forming) (rxn00405_c0), EC 4.1.1.19
   L-Arginine + H+ -> Agmatine + CO2  (cytosol)
   Genes: CCY70165.1

14. L-Arginine amidinohydrolase (rxn00394_c0), EC 3.5.3.1
   H2O + L-Arginine -> Urea + Ornithine  (cytosol)
   Genes: CCY70355.1